Cardiolipin Biosynthesis CL(18:1(9Z)/14:0(3-OH)/18:1(9Z)/14:0(3-OH)) (SMP0676197)

Organism: Myxococcus xanthus DK1622
Category: Metabolite Pathway / Metabolic
Propagated by homology from SMP0631054

Description
Phospholipids are membrane components in E. coli. The major phospholipids of E. coli are phosphatidylethanolamine, phosphatidylglycerol, and cardiolipin. All phospholipids contain sn-glycerol-3-phosphate esterified with fatty acids at the sn-1 and sn-2 positions. The reaction starts from a glycerone phosphate (dihydroxyacetone phosphate) produced in glycolysis. The glycerone phosphate is transformed into an sn-glycerol 3-phosphate (glycerol 3 phosphate) by NADPH-driven glycerol-3-phosphate dehydrogenase. sn-Glycerol 3-phosphate is transformed to a 1-acyl-sn-glycerol 3-phosphate (lysophosphatidic acid). This can be achieved by an sn-glycerol-3-phosphate acyltransferase that interacts either with a long-chain acyl-CoA or with an acyl-[acp]. The 1-acyl-sn-glycerol 3-phosphate is transformed into a 1,2-diacyl-sn-glycerol 3-phosphate (phosphatidic acid) through a 1-acylglycerol-3-phosphate O-acyltransferase. This compound is then converted into a CPD-diacylglycerol through a CTP phosphatidate cytididyltransferase. CPD-diacylglycerol can be transformed either into an L-1-phosphatidylserine or an L-1-phosphatidylglycerol-phosphate through a phosphatidylserine synthase or a phosphatidylglycerophosphate synthase, respectively. The L-1-phosphatidylserine transforms into L-1-phosphatidylethanolamine through a phosphatidylserine decarboxylase. On the other hand, L-1-phosphatidylglycerol-phosphate gets transformed into an L-1-phosphatidyl-glycerol through a phosphatidylglycerophosphatase. These 2 products combine to produce a cardiolipin and an ethanolamine. The L-1 phosphatidyl-glycerol can also interact with cardiolipin synthase resulting in a glycerol and a cardiolipin.